EMBL GEMs Streptococcus gallolyticus subsp gallolyticus DSM 16831: Nucleotides and nucleic acids
Organism: Streptococcus gallolyticus subsp gallolyticus DSM 16831
6 reactions and 3 genes.
The model file names no subsystems; reactions are grouped by the subsystem or pathway that their identifiers have in BiGG, VMH, KEGG or MetaCyc, so a group may be only a fragment of its pathway.

1. Deoxycytidine kinase, EC 2.7.1.145, 2.7.1.213, 2.7.1.74
   ATP + Deoxycytidine → ADP + DCMP + H+  (cytosol)
   Genes: WP_077496377.1

2. NAD kinase  GTP, EC 2.7.1.23
   GTP + NAD+ → GDP + H+ + NADP+  (cytosol)
   Genes: FOC63_RS09360 [WP_009854118_1]

3. NAD kinase  dATP, EC 2.7.1.23
   DATP + NAD+ → DADP + H+ + NADP+  (cytosol)
   Genes: FOC63_RS09360 [WP_009854118_1]

4. NAD kinase  dCTP, EC 2.7.1.23
   DCTP + NAD+ → DCDP + H+ + NADP+  (cytosol)
   Genes: FOC63_RS09360 [WP_009854118_1]

5. NAD kinase  dTTP, EC 2.7.1.23
   DTTP + NAD+ → DTDP + H+ + NADP+  (cytosol)
   Genes: FOC63_RS09360 [WP_009854118_1]

6. Phosphoribosylaminoimidazole synthetase, EC 6.3.3.1
   ATP + 2-(Formamido)-N1-(5-phospho-D-ribosyl)acetamidine → ADP + 5-amino-1-(5-phospho-D-ribosyl)imidazole + H+ + Phosphate  (cytosol)
   Genes: WP_077495899.1